Lactobacillus plantarum strain FlyG20.1.4 (Tjmoutinho/Lactobacillus): superpathway of chorismate metabolism
Organism: Lactiplantibacillus plantarum
3 reactions and 2 genes.
The model file names no subsystems; reactions are grouped by the subsystem or pathway that their identifiers have in BiGG, VMH, KEGG or MetaCyc, so a group may be only a fragment of its pathway.

- H2O + GTP => Formate + H+ + 7,8-Dihydroneopterin 3'-triphosphate in the cytosol. GTP 7,8-8,9-dihydrolase (EC 3.5.4.16), encoded by 1590_._608_._peg_._2450 or 1590_._608_._peg_._1910.
- 1-4-Dihydroxy-2-naphthoate + Farnesylfarnesylgeraniol => CO2 + PPi + 2-Demethylmenaquinol 8 in the cytosol. 1,4-dihydroxy-2-naphthoate octaprenyltransferase (EC 2.5.1.74), no gene assigned.
- S-Adenosyl-L-methionine + 2-Demethylmenaquinol 8 => S-Adenosyl-homocysteine + H+ + Menaquinol 8 in the cytosol. S-adenosylmethione:2-demthylmenaquinole methyltransferase (menaquinone 8) (EC 2.1.1.163), no gene assigned.